A KEGG organism pathway
Organism: Francisella philomiragia subsp. philomiragia ATCC 25017 (Prokaryotes > Bacteria > other Gammaproteobacteria > Francisella)
Derived from the reference map by orthology, which does not show that the pathway is active here.

## Reaction sequence 1
1) L-Aspartate => 4-Phospho-L-aspartate. ATP + L-Aspartate <=> ADP + 4-Phospho-L-aspartate (R00480, EC 2.7.2.4). Catalysed by aspartate kinase: Fphi_0877, Fphi_0927; bifunctional aspartokinase / homoserine dehydrogenase 1: Fphi_0313.
2) 4-Phospho-L-aspartate => L-Aspartate 4-semialdehyde. L-Aspartate 4-semialdehyde + Orthophosphate + NADP+ <=> 4-Phospho-L-aspartate + NADPH + H+ (R02291, EC 1.2.1.11). Catalysed by aspartate-semialdehyde dehydrogenase: Fphi_0314.
3) L-Aspartate 4-semialdehyde <=> L-Homoserine. L-Homoserine + NAD+ <=> L-Aspartate 4-semialdehyde + NADH + H+ (R01773, EC 1.1.1.3). Catalysed by bifunctional aspartokinase / homoserine dehydrogenase 1: Fphi_0313. Alternatively: L-Homoserine + NADP+ <=> L-Aspartate 4-semialdehyde + NADPH + H+ (R01775, EC 1.1.1.3). Catalysed by bifunctional aspartokinase / homoserine dehydrogenase 1: Fphi_0313.
4) L-Homoserine => O-Phospho-L-homoserine. ATP + L-Homoserine <=> ADP + O-Phospho-L-homoserine (R01771, EC 2.7.1.39). Catalysed by homoserine kinase: Fphi_0312.
5) O-Phospho-L-homoserine => L-Threonine. O-Phospho-L-homoserine + H2O <=> L-Threonine + Orthophosphate (R01466, EC 4.2.3.1). Catalysed by threonine synthase: Fphi_0311, Fphi_1546.

## Reaction sequence 2
1) 3-Phospho-D-glycerate <=> 3-Phosphonooxypyruvate. 3-Phospho-D-glycerate + NAD+ <=> 3-Phosphonooxypyruvate + NADH + H+ (R01513, EC 1.1.1.95). Catalysed by D-3-phosphoglycerate dehydrogenase / 2-oxoglutarate reductase: Fphi_1431.
2) 3-Phosphonooxypyruvate <=> O-Phospho-L-serine. O-Phospho-L-serine + 2-Oxoglutarate <=> 3-Phosphonooxypyruvate + L-Glutamate (R04173, EC 2.6.1.52). Catalysed by phosphoserine aminotransferase: Fphi_1843.
3) O-Phospho-L-serine => L-Serine. O-Phospho-L-serine + H2O <=> L-Serine + Orthophosphate (R00582, EC 3.1.3.3). Catalysed by phosphoserine phosphatase: Fphi_0135.

## Reaction sequence 3
1) Glycine + Lipoylprotein <=> [Protein]-S8-aminomethyldihydrolipoyllysine + CO2 (R03425, EC 1.4.4.2). Catalysed by glycine cleavage system P protein (glycine dehydrogenase) subunit 1: Fphi_0338; glycine cleavage system P protein (glycine dehydrogenase) subunit 2: Fphi_0337.
2) [Protein]-S8-aminomethyldihydrolipoyllysine + Tetrahydrofolate <=> Dihydrolipoylprotein + 5,10-Methylenetetrahydrofolate + Ammonia (R04125, EC 2.1.2.10). Catalysed by glycine cleavage system T protein (aminomethyltransferase): Fphi_0340.
3) Dihydrolipoylprotein => Lipoylprotein. Dihydrolipoylprotein + NAD+ <=> Lipoylprotein + NADH + H+ (R03815, EC 1.8.1.4). Catalysed by dihydrolipoyl dehydrogenase: Fphi_1187.
4) From the substrate of step 2: Glycine + Tetrahydrofolate => Ammonia + 5,10-Methylenetetrahydrofolate. Glycine + Tetrahydrofolate + NAD+ <=> 5,10-Methylenetetrahydrofolate + Ammonia + CO2 + NADH + H+ (R01221, EC 1.4.1.27). Catalysed by glycine cleavage system P protein (glycine dehydrogenase) subunit 1: Fphi_0338; glycine cleavage system P protein (glycine dehydrogenase) subunit 2: Fphi_0337; dihydrolipoyl dehydrogenase: Fphi_1187; glycine cleavage system T protein (aminomethyltransferase): Fphi_0340; glycine cleavage system H protein: Fphi_0113, Fphi_0339.

## Further reactions
- L-Aspartate 4-semialdehyde => L-2,4-Diaminobutanoate. L-Glutamate + L-Aspartate 4-semialdehyde <=> 2-Oxoglutarate + L-2,4-Diaminobutanoate (R06977, EC 2.6.1.76). Catalysed by diaminobutyrate-2-oxoglutarate transaminase: Fphi_0926.
- Glycine <=> L-Serine. 5,10-Methylenetetrahydrofolate + Glycine + H2O <=> Tetrahydrofolate + L-Serine (R00945, EC 2.1.2.1). Catalysed by glycine hydroxymethyltransferase: Fphi_1424.
- L-Serine => Pyruvate. L-Serine <=> Pyruvate + Ammonia (R00220, EC 4.3.1.17). Catalysed by L-serine dehydratase: Fphi_0126.
- Betaine => N,N-Dimethylglycine. Betaine + L-Homocysteine <=> N,N-Dimethylglycine + L-Methionine (R02821, EC 2.1.1.5). Catalysed by betaine-homocysteine S-methyltransferase: Fphi_0698.
- L-2,4-Diaminobutanoate => 1,3-Diaminopropane. L-2,4-Diaminobutanoate <=> 1,3-Diaminopropane + CO2 (R07650, EC 4.1.1.86). Catalysed by L-2,4-diaminobutyrate decarboxylase: Fphi_0925.
- L-Threonine <=> Glycine. L-Threonine <=> Glycine + Acetaldehyde (R00751, EC 4.1.2.48). Catalysed by threonine aldolase: Fphi_0104.
- Glycine <=> L-2-Amino-3-oxobutanoic acid. Acetyl-CoA + Glycine <=> CoA + L-2-Amino-3-oxobutanoic acid (R00371, EC 2.3.1.29). Catalysed by glycine C-acetyltransferase: Fphi_0216.
- Glycine <=> L-Allothreonine. L-Allothreonine <=> Glycine + Acetaldehyde (R06171, EC 4.1.2.48). Catalysed by threonine aldolase: Fphi_0104.
- L-Threonine => L-2-Amino-3-oxobutanoic acid. L-Threonine + NAD+ <=> L-2-Amino-3-oxobutanoic acid + NADH + H+ (R01465, EC 1.1.1.103). Catalysed by threonine 3-dehydrogenase: Fphi_0217.
- L-Serine => Phosphatidylserine. CDP-diacylglycerol + L-Serine <=> CMP + Phosphatidylserine (R01800, EC 2.7.8.8). Catalysed by CDP-diacylglycerol---serine O-phosphatidyltransferase: Fphi_0473.
- L-Serine => L-Tryptophan. L-Serine + Indoleglycerol phosphate <=> L-Tryptophan + D-Glyceraldehyde 3-phosphate + H2O (R02722, EC 4.2.1.20). Catalysed by tryptophan synthase alpha chain: Fphi_0866; tryptophan synthase beta chain: Fphi_0868.
- 2-Phospho-D-glycerate <=> 3-Phospho-D-glycerate (R01518, EC 5.4.2.12). Catalysed by 2,3-bisphosphoglycerate-independent phosphoglycerate mutase: Fphi_0172.

## Compounds on the reference map, across all species
CO2; Ammonia; Pyruvate; Glycine; Glyoxylate; L-Aspartate; L-Serine; L-Tryptophan; L-Cysteine; Tetrahydrofolate; 2-Oxobutanoate; Choline; 5,10-Methylenetetrahydrofolate; Hydroxypyruvate; L-Threonine; 3-Phospho-D-glycerate; Sarcosine; D-Glycerate; L-Homoserine; Creatine; 5-Aminolevulinate; L-Aspartate 4-semialdehyde; Methylglyoxal; Betaine aldehyde; Guanidinoacetate; 2-Phospho-D-glycerate; Betaine; D-Serine; 1,3-Diaminopropane; O-Phospho-L-serine; N,N-Dimethylglycine; O-Phospho-L-homoserine; [Protein]-S8-aminomethyldihydrolipoyllysine; Aminoacetone; Lipoylprotein; L-Cystathionine; Phosphatidylserine; Dihydrolipoylprotein; 4-Phospho-L-aspartate; (R)-1-Aminopropan-2-ol; 3-Phosphonooxypyruvate; L-2,4-Diaminobutanoate; L-2-Amino-3-oxobutanoic acid; L-Allothreonine; Ectoine; N(gamma)-Acetyldiaminobutyrate; 5-Hydroxyectoine; N(alpha)-Acetyl-L-2,4-diaminobutyrate

The pathway described above: Glycine, serine and threonine metabolism - Francisella philomiragia subsp. philomiragia ATCC 25017
KEGG pathway fph00260
Class: Metabolism > Amino acid metabolism

Serine is derived from 3-phospho-D-glycerate, an intermediate of glycolysis, and glycine is derived from serine. Threonine is an essential amino acid, which animals cannot synthesize. In bacteria and plants, threonine is derived from aspartate.

## Modules complete in this genome
- Serine biosynthesis, glycerate-3P => serine (M00020)
- Threonine biosynthesis, aspartate => homoserine => threonine (M00018)
- Glycine cleavage system (M00621)

## Related pathways
- Glycolysis / Gluconeogenesis; Citrate cycle (TCA cycle); Purine metabolism; Alanine, aspartate and glutamate metabolism; Cysteine and methionine metabolism; Valine, leucine and isoleucine biosynthesis; Lysine biosynthesis; Arginine and proline metabolism; Cyanoamino acid metabolism; D-Amino acid metabolism; Glycerophospholipid metabolism; Sphingolipid metabolism; Pyruvate metabolism; Glyoxylate and dicarboxylate metabolism; Propanoate metabolism; Methane metabolism; Porphyrin metabolism; Sulfur metabolism
